Pinene, camphor and geraniol degradation - Staphylococcus aureus subsp. aureus M013 (CA-MRSA)
KEGG pathway suu00907
Organism: Staphylococcus aureus subsp. aureus M013 (CA-MRSA) (Prokaryotes > Bacteria > Bacilli > Staphylococcus)
The steps and any description are KEGG's general ones. This genome's genes are matched to them by orthology.
Only part of this genome's gene assignments is listed here.
Class: Metabolism > Metabolism of terpenoids and polyketides

[Reactions]
* 7-Methyl-3-oxo-6-octenoyl-CoA => 5-Methylhex-4-enoyl-CoA. 7-Methyl-3-oxo-6-octenoyl-CoA + CoA <=> 5-Methylhex-4-enoyl-CoA + Acetyl-CoA (R08091, EC 2.3.1.16). Catalysed by acetyl-CoA acyltransferase: M013TW_0210.
* 5-Methyl-3-oxo-4-hexenoyl-CoA => 3-Methylcrotonyl-CoA. 5-Methyl-3-oxo-4-hexenoyl-CoA + CoA <=> 3-Methylcrotonyl-CoA + Acetyl-CoA (R08095, EC 2.3.1.16). Catalysed by acetyl-CoA acyltransferase: M013TW_0210.
